MetaCyc:trans, trans-farnesyl diphosphate biosynthesis in an organism or community that the file does not name
Subsystem of Model Exported from COBRA Toolbox (emilpaulitz/PCM), a genome-scale metabolic model of an organism or community that the file does not name. It holds 6 reactions and 6 genes.

1. dimethylallyltranstransferase_d0 (DMAT_h), EC 2.5.1.1
   [PR0101] Isopentenyl_diphosphate + Dimethylallyl_diphosphate + 0.447505 prot_standard → Diphosphate, Pyrophosphate + Geranyl_diphosphate  (chloroplast)

2. (2E,6E)-farnesyl diphosphate synthase (FPPS_h_EXP_1), EC 2.5.1.10
   [PR0101] Isopentenyl_diphosphate + Geranyl_diphosphate + 18.2971 prot_G00830 → Diphosphate, Pyrophosphate + [PR010301] trans_trans-Farnesyl_diphosphate  (chloroplast)
   Genes: ATSus_1_3G23630

3. (2E,6E)-farnesyl diphosphate synthase (FPPS_h_EXP_2), EC 2.5.1.10
   [PR0101] Isopentenyl_diphosphate + Geranyl_diphosphate + 18.233 prot_G00917 → Diphosphate, Pyrophosphate + [PR010301] trans_trans-Farnesyl_diphosphate  (chloroplast)
   Genes: ATSus_1_3G23660

4. (2E,6E)-farnesyl diphosphate synthase (FPPS_h_EXP_3), EC 2.5.1.10
   [PR0101] Isopentenyl_diphosphate + Geranyl_diphosphate + 18.377 prot_G00783 → Diphosphate, Pyrophosphate + [PR010301] trans_trans-Farnesyl_diphosphate  (chloroplast)
   Genes: ATSus_1_3G23680

5. (2E,6E)-farnesyl diphosphate synthase (FPPS_h_EXP_4), EC 2.5.1.10
   [PR0101] Isopentenyl_diphosphate + Geranyl_diphosphate + 18.0884 prot_G00785 → Diphosphate, Pyrophosphate + [PR010301] trans_trans-Farnesyl_diphosphate  (chloroplast)
   Genes: ATSus_1_3G38760

6. (2E,6E)-farnesyl diphosphate synthase (FPPS_h_EXP_5), EC 2.5.1.10
   [PR0101] Isopentenyl_diphosphate + Geranyl_diphosphate + 18.9711 prot_G00969 + 16.606 prot_G01061 → Diphosphate, Pyrophosphate + [PR010301] trans_trans-Farnesyl_diphosphate  (chloroplast)
   Genes: ATSus_1_4G44060 and ATSus_1_4G45680